One subsystem of AGORA2 Escherichia coli KTE118, a genome-scale metabolic model of Escherichia coli KTE118, version 2.01: 24 reactions and 48 genes.

reaction | equation | compartment | EC | gene rule | PMID
O3-Acetyl-L-serine acetate-lyase (adding 3,4-dihydroxypyridin-1-yl) | 3,4-Dihydroxypyridine + O-Acetyl-L-serine <-> 3-(3,4-Dihydroxypyridin-1-yl)-L-alanine + Acetate + 2 H+ | cytosol | - | A1Y5_RS04525 or WP_000066003.1 | -
aspartate kinase, irreversible | L-aspartate + ATP -> 4-Phospho-L-aspartate + ADP | cytosol | - | 1182709.3.341.peg or 1182709.3.433.peg or 1182709.3.982.peg | -
aspartate-semialdehyde dehydrogenase | L-Aspartate 4-semialdehyde + NADP+ + phosphate <-> 4-Phospho-L-aspartate + H+ + NADPH | cytosol | 1.2.1.11 | 1182709.3.4670_2.peg | -
Choline sulfate sulfohydrolase | Choline sulfate + H2O -> Choline + H+ + sulfate | cytosol | 3.1.6.6 | A1Y5_RS0125845 or A1Y5_RS27960 | -
choline dehydrogenase | Choline + NAD+ -> betaine aldehyde + H+ + NADH | cytosol | 1.1.1.-, 1.1.1.1 | A1Y5_RS18015 or (WP_000737377.1 or WP_000061766.1 or A1Y5_RS20295 or WP_000645197.1 or A1Y5_RS13655 or A1Y5_RS01365 or WP_000135343.1 or A1Y5_RS12545 or WP_001058819.1 or A1Y5_RS17925 or WP_000234743.1 or A1Y5_RS22755 or A1Y5_RS16470) | -
betaine-aldehyde dehydrogenase | betaine aldehyde + H2O + NAD+ -> glycine betaine + 2 H+ + NADH | cytosol | 1.2.1.8 | A1Y5_RS18010 | -
betaine-aldehyde dehydrogenase | betaine aldehyde + H2O + NADP+ -> glycine betaine + 2 H+ + NADPH | cytosol | 1.2.1.8 | A1Y5_RS18010 | -
homoserine dehydrogenase (NADH) | L-homoserine + NAD+ <-> L-Aspartate 4-semialdehyde + H+ + NADH | cytosol | 1.1.1.3 | 1182709.3.341_1.peg or 1182709.3.982_1.peg | -
homoserine dehydrogenase (NADPH) | L-homoserine + NADP+ <-> L-Aspartate 4-semialdehyde + H+ + NADPH | cytosol | 1.1.1.3 | 1182709.3.341.peg or 1182709.3.982.peg | -
homoserine kinase | ATP + L-homoserine -> ADP + H+ + O-phosphonato-L-homoserine(2-) | cytosol | 2.7.1.39 | 1182709.3.983_6.peg | -
Threonine Synthase | H2O + O-phosphonato-L-homoserine(2-) -> phosphate + L-threonine | cytosol | 4.2.3.1 | 1182709.3.984.peg | -
Threonine aldolase | L-threonine -> Acetaldehyde + Glycine | cytosol | - | 1182709.3.1801.peg | -
glycine-cleavage complex | Glycine + H+ + Lipoylprotein -> S-Aminomethyldihydrolipoylprotein + CO2 | cytosol | 1.4.4.2 | A1Y5_RS05150 | -
glycine cleavage complex | S-Aminomethyldihydrolipoylprotein + 5,6,7,8-Tetrahydrofolate -> Dihydrolipolprotein + 5,10-Methylenetetrahydrofolate + Ammonium | cytosol | 2.1.2.10 | (A1Y5_RS05145 and A1Y5_RS05140) or (WP_001028626.1 or A1Y5_RS07260) | -
glycine-cleavage complex | Dihydrolipolprotein + NAD+ -> H+ + Lipoylprotein + NADH | cytosol | 1.8.1.4 | A1Y5_RS18915 or (A1Y5_RS05150 and A1Y5_RS05145) or (A1Y5_RS05145 and unknown genes | -
Glycine Hydroxymethyltransferase, Reversible | L-serine + 5,6,7,8-Tetrahydrofolate <-> Glycine + H2O + 5,10-Methylenetetrahydrofolate | cytosol | 2.1.2.1 | 1182709.3.3639.peg | -
glycine C-acetyltransferase | Acetyl-CoA + Glycine <-> L-2-amino-3-oxobutanoic acid + CoA | cytosol | 2.3.1.29 | 1182709.3.4209_5.peg or 1182709.3.4870_4.peg | -
L-threonine dehydrogenase | NAD+ + L-threonine -> L-2-amino-3-oxobutanoic acid + H+ + NADH | cytosol | 1.1.1.103 | 1182709.3.4869.peg | -
L-Threonine Deaminase | L-threonine -> 2-Oxobutanoate + Ammonium | cytosol | 4.3.1.19 | 1182709.3.153_3.peg or 1182709.3.4359_2.peg | -
O-carbamoyl-L-serine ammonia-lyase (decarboxylating; pyruvate-forming) | H2O + H+ + O-Carbamoyl-L-serine <-> CO2 + 2 Ammonium + Pyruvate | cytosol | - | WP_000626404.1 | -
3-Phospho-D-glycerateNAD+ 2-oxidoreductase | 3-Phospho-D-glycerate + NAD+ <-> 3-phosphonatooxypyruvate(3-) + H+ + NADH | cytosol | 1.1.1.95 | 1182709.3.1952.peg or 1182709.3.3958.peg or 1182709.3.4701.peg | -
Phosphoserine Transaminase | 3-phosphonatooxypyruvate(3-) + L-glutamate -> 2-Oxoglutarate + O-Phospho-L-serine | cytosol | 2.6.1.52 | 1182709.3.1845_2.peg | -
Phosphoserine Phosphatase (L-Serine) | H2O + O-Phospho-L-serine -> phosphate + L-serine | cytosol | 3.1.3.3 | 1182709.3.965_4.peg | -
d_Serine deaminase | D-serine -> Ammonium + Pyruvate | cytosol | 4.3.1.18 | WP_000426389.1 or A1Y5_RS07805 | -

Subsystem: Glycine, serine, alanine, and threonine metabolism